Path2Models BMID000000140749: Propanoate metabolism
Organism: Lachancea thermotolerans (strain ATCC 56472 / CBS 6340 / NRRL Y-8284)
10 reactions and 9 genes.
The model assigns no subsystems; reactions are grouped by the KEGG pathway of their KEGG reaction, so a group may be only a fragment of its pathway. Arrows are two-way because the pipeline did not curate directions.

1. Acetyl-CoA:acetyl-CoA C-acetyltransferase (MNXR341_i), EC 2.3.1.16, 2.3.1.9
   CoA + acetoacetyl-CoA(4-) <-> 2 acetyl-CoA(4-)  (intracellular)
   Genes: ERG10
   KEGG R00238

2. Acetyl-CoA:carbon-dioxide ligase (ADP-forming) (MNXR358_i), EC 6.4.1.2
   H(+) + malonyl-CoA(5-) + ADP + phosphate <-> acetyl-CoA(4-) + ATP + bicarbonate  (intracellular)
   Genes: ACC1
   KEGG R00742

3. R03158 (MNXR160_i), EC 3.1.2.4
   H(+) + CoA + 3-hydroxypropanoate <-> 3-hydroxypropanoyl-CoA(4-) + H2O  (intracellular)
   Genes: EHD3
   KEGG R03158

4. beta-alanine:2-oxoglutarate aminotransferase (MNXR32735_i), EC 2.6.1.19, 2.6.1.55
   3-oxopropanoate + L-glutamate <-> beta-alanine zwitterion + 2-oxoglutarate  (intracellular)
   Genes: UGA1
   KEGG R00908

5. L-Alanine:3-oxopropanoate aminotransferase (MNXR738_i), EC 2.6.1.18
   3-oxopropanoate + L-alanine zwitterion <-> beta-alanine zwitterion + pyruvate  (intracellular)
   Genes: UGA1
   KEGG R00907

6. Propionyladenylate:CoA propionyltransferase (MNXR5630_i), EC 6.2.1.1, 6.2.1.17
   H(+) + AMP + propionyl-CoA(4-) <-> CoA + propanoyl-AMP(1-)  (intracellular)
   Genes: ACS2
   KEGG R00926

7. ATP:propanoate adenylyltransferase (MNXR5887_i), EC 2.8.3.1, 6.2.1.1, 6.2.1.17
   H(+) + ATP + propionate <-> diphosphate(3-) + propanoyl-AMP(1-)  (intracellular)
   Genes: ACS2
   KEGG R01354

8. 2-Hydroxybutyrate:NAD+ oxidoreductase (MNXR96_i), EC 1.1.1.27
   H(+) + NADH(2-) + 2-oxobutanoate <-> 2-hydroxybutyrate + NAD(+)  (intracellular)
   Genes: KLTH0D00440g or KLTH0G19558g
   KEGG R01000

9. Succinate:CoA ligase (ADP-forming) (MNXR4958_i), EC 6.2.1.4, 6.2.1.5
   ADP + phosphate + succinyl-CoA(5-) <-> CoA + succinate(2-) + ATP  (intracellular)
   Genes: LSC1 or LSC2
   KEGG R00405

10. Succinate:CoA ligase (GDP-forming) (MNXR55927_i), EC 6.2.1.4
   H(+) + CoA + succinate(2-) + GTP <-> GDP(2-) + phosphate + succinyl-CoA(5-)  (intracellular)
   Genes: LSC1 or LSC2
   KEGG R00432

Genes: LSC1, LSC2, ERG10, EHD3, UGA1, ACC1, ACS2, KLTH0D00440g, KLTH0G19558g